Lahtvee2016 - Automatically generated model for S. cerevisiae - tmp36_1 (BioModels MODEL1511100025): Transport, extracellular
Organism: Saccharomyces cerevisiae
89 reactions.

1. Acetate transporter (ADY2_OLD)
   acetate [extracellular] + H(+) [extracellular] <-> acetate [cytosol]

2. General amino acid permease AGP1 (r1366)
   L-glutamate [extracellular] <-> L-glutamate [cytosol]

3. General amino acid permease AGP1 (AGP1_10_OLD)
   L-tyrosine [extracellular] + H(+) [extracellular] <-> L-tyrosine [cytosol]

4. General amino acid permease AGP1 (AGP1_11_OLD)
   L-valine [extracellular] + H(+) [extracellular] <-> L-valine [cytosol]

5. General amino acid permease AGP1 (AGP1_12_OLD)
   L-serine [extracellular] + H(+) [extracellular] <-> L-serine [cytosol]

6. General amino acid permease AGP1 (AGP1_13_OLD)
   L-threonine [extracellular] + H(+) [extracellular] <-> L-threonine [cytosol]

7. General amino acid permease AGP1 (AGP1_2_OLD)
   L-alanine [extracellular] + H(+) [extracellular] <-> L-alanine [cytosol]

8. General amino acid permease AGP1 (AGP1_3_OLD)
   L-asparagine [extracellular] + H(+) [extracellular] <-> L-asparagine [cytosol]

9. General amino acid permease AGP1 (AGP1_4_OLD)
   L-glutamine [extracellular] + H(+) [extracellular] <-> L-glutamine [cytosol]

10. General amino acid permease AGP1 (AGP1_5_OLD)
   L-histidine [extracellular] + H(+) [extracellular] <-> L-histidine [cytosol]

11. General amino acid permease AGP1 (AGP1_6_OLD)
   L-isoleucine [extracellular] + H(+) [extracellular] <-> L-isoleucine [cytosol]

12. General amino acid permease AGP1 (AGP1_7_OLD)
   L-leucine [extracellular] + H(+) [extracellular] <-> L-leucine [cytosol]

13. General amino acid permease AGP1 (AGP1_8_OLD)
   L-methionine [extracellular] + H(+) [extracellular] <-> L-methionine [cytosol]

14. General amino acid permease AGP1 (AGP1_9_OLD)
   L-phenylalanine [extracellular] + H(+) [extracellular] <-> L-phenylalanine [cytosol]

15. General amino acid permease AGP3 (AGP3_2_OLD)
   L-aspartate [extracellular] + H(+) [extracellular] <-> L-aspartate [cytosol]

16. Basic amino-acid permease (ALP1_OLD)
   L-arginine [extracellular] + H(+) [extracellular] <-> L-arginine [cytosol]

17. Leu/Val/Ile amino-acid permease (BAP2_1_OLD)
   L-cysteine [extracellular] + H(+) [extracellular] <-> L-cysteine [cytosol]

18. Leu/Val/Ile amino-acid permease (BAP2_6_OLD)
   L-tryptophan [extracellular] + H(+) [extracellular] <-> L-tryptophan [cytosol]

19. Arginine permease (CAN1_2_OLD)
   L-ornithine [extracellular] + H(+) [extracellular] <-> L-ornithine [cytosol]

20. Dicarboxylic amino acid permease (DIP5_5_OLD)
   glycine [extracellular] + H(+) [extracellular] <-> glycine [cytosol]

21. Purine-cytosine permease FCY2 (FCY2_1_OLD)
   cytosine [extracellular] + H(+) [extracellular] -> cytosine [cytosol]

22. Purine-cytosine permease FCY2 (FCY2_2_OLD)
   adenine [extracellular] + H(+) [extracellular] -> adenine [cytosol]

23. Purine-cytosine permease FCY2 (FCY2_3_OLD)
   guanine [extracellular] + H(+) [extracellular] <-> guanine [cytosol]

24. Glycerol uptake/efflux facilitator protein (r1344)
   glycerol [extracellular] <-> glycerol [cytosol]

25. Uridine permease (FUI1_1_OLD)
   uridine [extracellular] + H(+) [extracellular] -> uridine [cytosol]

26. Galactose transporter (r0001)
   alpha-D-glucose [extracellular] -> alpha-D-glucose [cytosol]

27. General amino-acid permease GAP1 (GAP1_14_OLD)
   L-proline [extracellular] + H(+) [extracellular] <-> L-proline [cytosol]

28. General amino-acid permease GAP1 (GAP1_20_OLD)
   L-lysine [extracellular] + H(+) [extracellular] <-> L-lysine [cytosol]

29. Choline transport protein (HNM1_OLD)
   choline [extracellular] + H(+) [extracellular] -> choline [cytosol]

30. Low-affinity glucose transporter HXT1 (HXT1_2_OLD)
   D-fructose [extracellular] -> D-fructose [cytosol]

31. Low-affinity glucose transporter HXT1 (HXT1_3_OLD)
   alpha-D-mannose [extracellular] -> alpha-D-mannose [cytosol]

32. Myo-inositol transporter 1 (ITR1_OLD)
   myo-inositol [extracellular] + H(+) [extracellular] -> myo-inositol [cytosol]

33. Carboxylic acid transporter protein homolog (JEN1_1_OLD)
   (R)-lactate [extracellular] + H(+) [extracellular] <-> (R)-lactate [cytosol]

34. Carboxylic acid transporter protein homolog (JEN1_2_OLD)
   pyruvate [extracellular] + H(+) [extracellular] <-> pyruvate [cytosol]

35. General alpha-glucoside permease (MAL11_OLD)
   maltose [extracellular] + H(+) [extracellular] -> maltose [cytosol]

36. Maltose permease MAL31 (MAL31_OLD)
   malate [extracellular] + H(+) [extracellular] <-> malate [cytosol]

37. a-ketoglutarate/malate translocator, extracellular (U155__OLD)
   malate [extracellular] + 2-oxoglutarate [cytosol] <-> malate [cytosol] + 2-oxoglutarate [extracellular]

38. Transport of a-ketoglutarate, extracellular (U213__OLD)
   2-oxoglutarate [extracellular] + H(+) [extracellular] <-> 2-oxoglutarate [cytosol]

39. Ammonium transporter MEP1 (r1317)
   NH3 [extracellular] <-> NH3 [cytosol]

40. Inorganic phosphate transporter (PHO84_OLD)
   phosphate [extracellular] + H(+) [extracellular] <-> phosphate [cytosol]

41. Plasma membrane ATPase 1 (PMA1_OLD), EC 3.6.3.6
   ATP [cytosol] + H2O [cytosol] -> ADP [cytosol] + phosphate [cytosol] + H(+) [extracellular]

42. Proline-specific permease (PUT4_4_OLD)
   gamma-aminobutyrate [extracellular] + H(+) [extracellular] -> gamma-aminobutyrate [cytosol]

43. S-adenosylmethionine permease SAM3 (SAM3_OLD)
   S-adenosyl-L-methionine [extracellular] + H(+) [extracellular] -> S-adenosyl-L-methionine [cytosol]

44. Sulfate permease 1 (SUL1_OLD)
   sulfate [extracellular] -> sulfate [cytosol]

45. Transport of melibiose, extracellular (U164__OLD)
   melibiose [extracellular] + H(+) [extracellular] -> melibiose [cytosol]

46. Transport of ribose, extracellular (U167__OLD)
   D-ribose [extracellular] + H(+) [extracellular] -> D-ribose [cytosol]

47. Transport of trehalose, extracellular (U168__OLD)
   alpha,alpha-trehalose [extracellular] + H(+) [extracellular] -> alpha,alpha-trehalose [cytosol]

48. Transport of D-xylose, extracellular (r1338)
   D-xylose [extracellular] <-> D-xylose [cytosol]

49. Transport of putrescine, extracellular (U171__OLD)
   putrescine [extracellular] + H(+) [extracellular] -> putrescine [cytosol]

50. Transport of spermidine, extracellular (U172__OLD)
   spermidine [extracellular] + H(+) [extracellular] -> spermidine [cytosol]

51. Transport of adenosine, extracellular (U174__OLD)
   adenosine [extracellular] + H(+) [extracellular] -> adenosine [cytosol]

52. Transport of guanosine, extracellular (U175__OLD)
   guanosine [extracellular] + H(+) [extracellular] -> guanosine [cytosol]

53. Transport of cytidine, extracellular (U176__OLD)
   cytidine [extracellular] + H(+) [extracellular] -> cytidine [cytosol]

54. Transport of inosine, extracellular (U177__OLD)
   inosine [extracellular] + H(+) [extracellular] -> inosine [cytosol]

55. Transport of xanthosine, extracellular (U178__OLD)
   xanthosine [extracellular] + H(+) [extracellular] -> xanthosine [cytosol]

56. Transport of thymidine, extracellular (U179__OLD)
   thymidine [extracellular] + H(+) [extracellular] -> thymidine [cytosol]

57. Transport of deoxyinosine, extracellular (U180__OLD)
   deoxyinosine [extracellular] + H(+) [extracellular] -> deoxyinosine [cytosol]

58. Transport of deoxyguanosine, extracellular (U181__OLD)
   deoxyguanosine [extracellular] + H(+) [extracellular] -> deoxyguanosine [cytosol]

59. Transport of deoxyadenosine, extracellular (U182__OLD)
   deoxyadenosine [extracellular] + H(+) [extracellular] -> deoxyadenosine [cytosol]

60. Transport of deoxycytidine, extracellular (U183__OLD)
   deoxycytidine [extracellular] + H(+) [extracellular] -> deoxycytidine [cytosol]

61. Transport of deoxyuridine, extracellular (U184__OLD)
   deoxyuridine [extracellular] + H(+) [extracellular] -> deoxyuridine [cytosol]

62. Transport of hypoxanthine, extracellular (U201__OLD)
   hypoxanthine [extracellular] + H(+) [extracellular] <-> hypoxanthine [cytosol]

63. Transport of xanthine, extracellular (r1415)
   xanthine [extracellular] <-> xanthine [cytosol]

64. Transport of formate, extracellular (r1427)
   formate [extracellular] <-> formate [cytosol]

65. Transport of ethanol, extracellular (r1426)
   ethanol [extracellular] <-> ethanol [cytosol]

66. Transport of succinate, extracellular (U205__OLD)
   succinate [extracellular] + H(+) [extracellular] <-> succinate [cytosol]

67. Transport of citrate, extracellular (U206__OLD)
   citrate [extracellular] + H(+) [extracellular] <-> citrate [cytosol]

68. Transport of dicarboxylates, extracellular (U207__OLD)
   fumarate [extracellular] + H(+) [extracellular] <-> fumarate [cytosol]

69. Transport of fatty acids, extracellular (U208__OLD)
   myristic acid [extracellular] -> myristic acid [cytosol]

70. Transport of fatty acids, extracellular (U2081__OLD)
   tetradecanoyl-9-ene acid [extracellular] -> tetradecanoyl-9-ene acid [cytosol]

71. Transport of fatty acids, extracellular (U209__OLD)
   palmitic acid [extracellular] -> palmitic acid [cytosol]

72. Transport of fatty acids, extracellular (U210__OLD)
   hexadecanoyl-9-ene acid [extracellular] -> hexadecanoyl-9-ene acid [cytosol]

73. Transport of fatty acids, extracellular (U211__OLD)
   stearic acid [extracellular] -> stearic acid [cytosol]

74. Transport of fatty acids, extracellular (U212__OLD)
   octadecanoyl-9-ene acid [extracellular] -> oleic acid [cytosol]

75. ATP drain flux for constant maintanence requirements (U214__OLD)
   ATP + H2O -> ADP + phosphate  (cytosol)

76. Transport of acetaldehyde, extracellular (U216__OLD)
   acetaldehyde [extracellular] <-> acetaldehyde [cytosol]

77. Transport of adenosine 3',5'-bisphosphate, extracellular (U218__OLD)
   adenosine 3',5'-bisphosphate [extracellular] <-> adenosine 3',5'-bisphosphate [cytosol]

78. Transport of dTTP, extracellular (U219__OLD)
   dTTP [extracellular] <-> dTTP [cytosol]

79. Transport of thymine, extracellular (U220__OLD)
   thymine [extracellular] <-> thymine [cytosol] + H(+) [extracellular]

80. Transport of D-glucosamine 6-phosphate, extracellular (U221__OLD)
   D-glucosamine 6-phosphate [extracellular] <-> D-glucosamine 6-phosphate [cytosol]

81. Transport of 8-amino-7-oxononanoate, extracellular (U222__OLD)
   8-amino-7-oxononanoate [extracellular] + H(+) [extracellular] <-> 8-amino-7-oxononanoate [cytosol]

82. Transport of 7,8-diaminononanoate, extracellular (U223__OLD)
   7,8-diaminononanoate [extracellular] + H(+) [extracellular] <-> 7,8-diaminononanoate [cytosol]

83. Transport of oxygen, extracellular (r1441)
   O2 [extracellular] <-> O2 [cytosol]

84. Transport of carbon dioxide, extracellular (r1424)
   CO2 [extracellular] <-> CO2 [cytosol]

85. Fatty acid permease (Uc12__OLD)
   lauric acid [extracellular] -> lauric acid [cytosol]

86. H(+)/biotin symporter (VHT1_OLD)
   biotin [extracellular] + H(+) [extracellular] <-> biotin [cytosol]

87. Transport of H2O, extracellular (r1428)
   H2O [extracellular] <-> H2O [cytosol]

88. Thiamine transporter (THI7_OLD)
   thiamin [extracellular] + H(+) [extracellular] -> thiamin [cytosol]

89. Transport of riboflavin, extracellular (U229__OLD)
   riboflavin [extracellular] + H(+) [extracellular] -> riboflavin [cytosol]